Gut microbiome atlas model msp_1793: Exchange and demand reactions
Organism: Prevotella denticola (metagenomic species pangenome msp_1793)
136 reactions.

Boundary reactions, boundary, both ways: Cl-; Cu2+; Mg; Ca2+; H2O; H2; Fe2+; fe3; L-Alanine; L-Arginine; L-Asparagine; L-Aspartate; L-Cysteine; L-Glutamate; L-Glutamine; L-Histidine; L-Isoleucine; L-Leucine; L-Lysine; L-Methionine; L-Phenylalanine; L-Threonine; L-Tryptophan; L-Tyrosine; L-Valine; Glycine; L-Proline; Mn2+; Co2+; Folate; H+; Zn2+; L-Serine.
Boundary reactions, boundary, enters the system: Sulfate; Nitrite; Phosphate; D-Glucose; Adenosine; AMP; Deoxyadenosine; Deoxycytidine; D-Ribose; Heme; HYXN; Inosine; LACT; L-Arabinose; Maltose; Niacin; Pyridoxal; Riboflavin; Sucrose; Thyminose; Uracil; Uridine; PAN; D-Fructose; D-Mannose; beta D-Galactose; Starch; Melibiose.
Boundary reactions, boundary, leaves the system: NH3; Biomass; Butyrate; D-Lactate; Ethanol; Formate; Propionate; CO2; Acetate; Succinate; H2S; Acetaldehyde; Choline; Acetoacetate; Fumarate; indol; Isovaleric acid.
Boundary reactions, boundary, closed by default: O2; Allantoin; Amylotriose; BIOT; Cytidine; Cytosine; D-Alanine; Deoxyguanosine; Deoxyinosine; Deoxyuridine; D-Serine; Glycerol; GSH; Guanine; Homocysteine; L-Inositol; Ornithine; PPi; XAN; 5'-Deoxyadenosine; Calomide; Carnosine; Cbl; Citrate; Cys-Gly; Glycolaldehyde; Maltohexaose; Methanol; N-Acetyl-D-glucosamine; PM; Putrescine; Sorbitol; Spermidine; Thiamin; TRHL; Oxidized glutathione; Adenine; Nicotinamide; 4-Hydroxybenzoate; D-Glutamate; Nitrate; N-Acetyl-D-mannosamine; Siroheme; Menaquinone 7; 2-Demethylmenaquinone 8; Menaquinone 8; Ubiquinone-8; ABEE; Neu5Ac; Nicotinamide ribonucleotide; 1,2-Diacyl-sn-glycerol dioctadecanoyl; L-Fucose; Arabinan; Amylose; Melitose; H2O2; NO; Sulfite.